A KEGG organism pathway
Organism: Mannheimia varigena USDA-ARS-USMARC-1296 (Prokaryotes > Bacteria > other Gammaproteobacteria > Mannheimia)
Genes are placed on KEGG's reference pathway by orthology. The organism may not use every step.

Reaction sequence 1:
1. Nitrate => Nitrite. Nitrite + Acceptor + H2O <=> Nitrate + Reduced acceptor (R00798, EC 1.7.99.-). Catalysed by nitrate reductase (cytochrome): X808_2240; nitrate reductase (cytochrome), electron transfer subunit: X808_2270. Alternatively: 2 Ferrocytochrome + Nitrate <=> 2 Ferricytochrome + Nitrite + H2O (R03071, EC 1.9.6.1). Catalysed by nitrate reductase (cytochrome): X808_2240.
2. Nitrite => Ammonia. Ammonia + 2 H2O + 6 Ferricytochrome c <=> Nitrite + 6 Ferrocytochrome c + 6 H+ (R05712, EC 1.7.2.2). Catalysed by nitrite reductase (cytochrome c-552): X808_4570.

Further reactions:
- Carbamoyl phosphate => Carbamate. ATP + Carbamate <=> ADP + Carbamoyl phosphate (R01395, EC 2.7.2.2). Catalysed by carbamate kinase: X808_13000.
- Ammonia => L-Glutamine. ATP + L-Glutamate + Ammonia <=> ADP + Orthophosphate + L-Glutamine (R00253, EC 6.3.1.2). Catalysed by glutamine synthetase: X808_19390.
- L-Glutamate <=> Ammonia. L-Glutamate + NADP+ + H2O <=> 2-Oxoglutarate + Ammonia + NADPH + H+ (R00248, EC 1.4.1.4). Catalysed by glutamate dehydrogenase (NADP+): X808_11120.
- CO2 => HCO3-. HCO3- + H+ <=> CO2 + H2O (R10092, EC 4.2.1.1). Catalysed by carbonic anhydrase: X808_10410.
- Hydroxylamine => Ammonia. Ammonia + NAD+ + H2O <=> Hydroxylamine + NADH + H+ (R00143, EC 1.7.99.1). Catalysed by hydroxylamine reductase: X808_10090.

This pathway is Nitrogen metabolism - Mannheimia varigena USDA-ARS-USMARC-1296.
KEGG pathway mvi00910
Class: Metabolism > Energy metabolism
